Pathway: Metabolic pathways - Janibacter sp. YB324 (part 6 of 7)
KEGG pathway jay01100
Organism: Janibacter sp. YB324 (Prokaryotes > Bacteria > Actinomycetota > Janibacter)
Projected from a reference pathway through KEGG orthologs, so not all of it need apply to this organism.
Only part of this genome's gene assignments is listed here.

Further reactions:
- GTP <=> Guanosine 3'-diphosphate 5'-triphosphate. ATP + GTP <=> AMP + Guanosine 3'-diphosphate 5'-triphosphate (R00429, EC 2.7.6.5). Catalysed by GTP diphosphokinase / guanosine-3',5'-bis(diphosphate) 3'-diphosphatase: H7A72_07355; GTP pyrophosphokinase: H7A72_15710.
- Guanosine 3'-diphosphate 5'-triphosphate <=> Guanosine 3',5'-bis(diphosphate). Guanosine 3'-diphosphate 5'-triphosphate + H2O <=> Guanosine 3',5'-bis(diphosphate) + Orthophosphate (R03409, EC 3.6.1.11, 3.6.1.40). Catalysed by exopolyphosphatase / guanosine-5'-triphosphate,3'-diphosphate pyrophosphatase: H7A72_12605, H7A72_12945.
- Guanosine 3',5'-bis(diphosphate) <=> GDP. Guanosine 3',5'-bis(diphosphate) + H2O <=> GDP + Diphosphate (R00336, EC 3.1.7.2). Catalysed by GTP diphosphokinase / guanosine-3',5'-bis(diphosphate) 3'-diphosphatase: H7A72_07355.
- GDP <=> GTP. GTP + Pyruvate <=> GDP + Phosphoenolpyruvate (R00430, EC 2.7.1.40). Catalysed by pyruvate kinase: pyk.
- GTP <=> 3',5'-Cyclic GMP. GTP <=> 3',5'-Cyclic GMP + Diphosphate (R00434, EC 4.6.1.1). Catalysed by adenylate cyclase: H7A72_11545.
- Guanine <=> GMP. GMP + Diphosphate <=> Guanine + 5-Phospho-alpha-D-ribose 1-diphosphate (R01229, EC 2.4.2.8). Catalysed by hypoxanthine phosphoribosyltransferase: hpt (H7A72_13240).
- Xanthine <=> Xanthosine 5'-phosphate. Xanthosine 5'-phosphate + Diphosphate <=> Xanthine + 5-Phospho-alpha-D-ribose 1-diphosphate (R02142, EC 2.4.2.8). Catalysed by hypoxanthine phosphoribosyltransferase: hpt.
- Xanthosine 5'-phosphate <=> Xanthosine. Xanthosine 5'-phosphate + H2O <=> Xanthosine + Orthophosphate (R02719, EC 3.1.3.5). Catalysed by 5'-nucleotidase: H7A72_02025.
- Xanthosine <=> Xanthine. Xanthosine + Orthophosphate <=> Xanthine + alpha-D-Ribose 1-phosphate (R02297, EC 2.4.2.1). Catalysed by purine-nucleoside phosphorylase: H7A72_11685.
- dGTP <=> dGMP. dGTP + H2O <=> dGMP + Diphosphate (R01855, EC 3.6.1.-). Catalysed by XTP/dITP diphosphohydrolase: rdgB (H7A72_10780).
- dGTP <=> Deoxyguanosine. dGTP + H2O <=> Deoxyguanosine + Triphosphate (R01856, EC 3.1.5.1). Catalysed by dGTPase: H7A72_09560.
- Deoxyguanosine <=> dGMP. dGMP + H2O <=> Deoxyguanosine + Orthophosphate (R01968, EC 3.1.3.5). Catalysed by 5'-nucleotidase: H7A72_02025.
- Deoxyguanosine <=> Guanine. Deoxyguanosine + Orthophosphate <=> Guanine + 2-Deoxy-D-ribose 1-phosphate (R01969, EC 2.4.2.1). Catalysed by purine-nucleoside phosphorylase: H7A72_11685.
- Dihydrofolate <=> Folate. Dihydrofolate + NAD+ <=> Folate + NADH + H+ (R02235, EC 1.5.1.3). Catalysed by dihydrofolate reductase: H7A72_10235.
- Folate <=> Tetrahydrofolate. Tetrahydrofolate + 2 NAD+ <=> Folate + 2 NADH + 2 H+ (R00937, EC 1.5.1.3). Catalysed by dihydrofolate reductase: H7A72_10235.
- Tetrahydrofolate <=> 10-Formyltetrahydrofolate. 10-Formyltetrahydrofolate + H2O <=> Formate + Tetrahydrofolate (R00944, EC 3.5.1.10). Catalysed by formyltetrahydrofolate deformylase: purU (H7A72_05040).
- Folinic acid <=> 5,10-Methenyltetrahydrofolate. ATP + Folinic acid + H+ <=> ADP + Orthophosphate + 5,10-Methenyltetrahydrofolate (R02301, EC 6.3.3.2). Catalysed by 5-formyltetrahydrofolate cyclo-ligase: H7A72_02085.
- Tetrahydrofolate <=> 10-Formyltetrahydrofolate. L-Methionyl-tRNA + 10-Formyltetrahydrofolate <=> Tetrahydrofolate + N-Formylmethionyl-tRNA (R03940, EC 2.1.2.9). Catalysed by methionyl-tRNA formyltransferase: H7A72_08810.
- Tetrahydrofolate <=> 5,10-Methenyltetrahydrofolate. 5'-Phosphoribosylglycinamide + 5,10-Methenyltetrahydrofolate + H2O <=> 5'-Phosphoribosyl-N-formylglycinamide + Tetrahydrofolate (R04326, EC 2.1.2.2). Catalysed by phosphoribosylglycinamide formyltransferase 1: H7A72_12045.
- Folate <=> Tetrahydrofolate. Tetrahydrofolate + 2 NADP+ <=> Folate + 2 NADPH + 2 H+ (R00940, EC 1.5.1.3). Catalysed by dihydrofolate reductase: H7A72_10235.
- Dihydrofolate <=> Folate. Dihydrofolate + NADP+ <=> Folate + NADPH + H+ (R02236, EC 1.5.1.3). Catalysed by dihydrofolate reductase: H7A72_10235.
- L-Methionine <=> Methanethiol. O-Acetyl-L-homoserine + Methanethiol <=> L-Methionine + Acetate (R00651, EC 2.5.1.49). Catalysed by O-acetylhomoserine (thiol)-lyase: H7A72_05665.
- Thiosulfate <=> Sulfite. Thiosulfate + Cyanide ion <=> Sulfite + Thiocyanate (R01931, EC 2.8.1.1). Catalysed by thiosulfate/3-mercaptopyruvate sulfurtransferase: H7A72_09580.
- Adenylyl sulfate <=> P1,P4-Bis(5'-adenosyl)tetraphosphate. Adenylyl sulfate + ATP <=> Sulfate + P1,P4-Bis(5'-adenosyl)tetraphosphate (R01618, EC 2.7.7.53). Catalysed by ATP adenylyltransferase: H7A72_07270.
- AMP <=> Adenosine. ATP + Adenosine <=> ADP + AMP (R00185, EC 2.7.1.20). Catalysed by adenosine kinase: H7A72_06600.
- Adenosine <=> Adenine. Adenosine + Orthophosphate <=> Adenine + alpha-D-Ribose 1-phosphate (R01561, EC 2.4.2.1). Catalysed by purine-nucleoside phosphorylase: H7A72_11685; purine-nucleoside/S-methyl-5'-thioadenosine phosphorylase / adenosine deaminase: pgeF.
- AMP <=> Adenine. AMP + Diphosphate <=> Adenine + 5-Phospho-alpha-D-ribose 1-diphosphate (R00190, EC 2.4.2.7). Catalysed by adenine phosphoribosyltransferase: H7A72_07350.
- P1,P4-Bis(5'-adenosyl)tetraphosphate <=> ADP. ADP + ATP <=> Orthophosphate + P1,P4-Bis(5'-adenosyl)tetraphosphate (R00126, EC 2.7.7.53). Catalysed by ATP adenylyltransferase: H7A72_07270.
- ATP <=> 3',5'-Cyclic AMP. ATP <=> 3',5'-Cyclic AMP + Diphosphate (R00089, EC 4.6.1.1). Catalysed by adenylate cyclase: H7A72_11545.
- dATP <=> dADP. dATP + Pyruvate <=> dADP + Phosphoenolpyruvate (R01138, EC 2.7.1.40). Catalysed by pyruvate kinase: pyk.
- dADP <=> dAMP. ATP + dAMP <=> ADP + dADP (R01547, EC 2.7.4.3). Catalysed by adenylate kinase: H7A72_02950.
- dAMP <=> Deoxyadenosine. dAMP + H2O <=> Deoxyadenosine + Orthophosphate (R02088, EC 3.1.3.5). Catalysed by 5'-nucleotidase: H7A72_02025.
- Deoxyadenosine <=> Deoxyinosine. Deoxyadenosine + H2O <=> Deoxyinosine + Ammonia (R02556, EC 3.5.4.4). Catalysed by adenosine deaminase: H7A72_02715, H7A72_11715.
- Deoxyadenosine <=> Adenine. Deoxyadenosine + Orthophosphate <=> Adenine + 2-Deoxy-D-ribose 1-phosphate (R02557, EC 2.4.2.1). Catalysed by purine-nucleoside phosphorylase: H7A72_11685.
- Methanesulfonic acid <=> Sulfite. Methanesulfonic acid + Reduced FMN + Oxygen <=> FMN + Sulfite + H2O + Formaldehyde (R10206, EC 1.14.14.34, 1.14.14.5). Catalysed by FMN reductase: H7A72_00585.
- Cob(I)yrinate a,c diamide <=> Adenosyl cobyrinate a,c diamide. Cob(I)yrinate a,c diamide + ATP <=> Adenosyl cobyrinate a,c diamide + Triphosphate (R05220, EC 2.5.1.17). Catalysed by cob(I)alamin adenosyltransferase: H7A72_04255; cob(I)alamin adenosyltransferase: cobO.
- 1-(5'-Phosphoribosyl)-5-amino-4-imidazolecarboxamide <=> 5-Amino-4-imidazolecarboxyamide. 1-(5'-Phosphoribosyl)-5-amino-4-imidazolecarboxamide + Diphosphate <=> 5-Amino-4-imidazolecarboxyamide + 5-Phospho-alpha-D-ribose 1-diphosphate (R04378, EC 2.4.2.7). Catalysed by adenine phosphoribosyltransferase: H7A72_07350.
- Hypoxanthine <=> Deoxyinosine. Deoxyinosine + Orthophosphate <=> Hypoxanthine + 2-Deoxy-D-ribose 1-phosphate (R02748, EC 2.4.2.1). Catalysed by purine-nucleoside phosphorylase: H7A72_11685.
- IMP <=> Hypoxanthine. IMP + Diphosphate <=> Hypoxanthine + 5-Phospho-alpha-D-ribose 1-diphosphate (R01132, EC 2.4.2.8). Catalysed by hypoxanthine phosphoribosyltransferase: hpt.
- IMP <=> GMP. IMP + Ammonia + NADP+ <=> GMP + NADPH + H+ (R01134, EC 1.7.1.7). Catalysed by GMP reductase: H7A72_01305.
- Dimethylallyl diphosphate <=> tRNA containing 6-isopentenyladenosine. Dimethylallyl diphosphate + tRNA adenine <=> Diphosphate + tRNA containing 6-isopentenyladenosine (R01122, EC 2.5.1.75). Catalysed by tRNA dimethylallyltransferase: miaA (H7A72_10010).
- 3-Methyl-2-oxobutanoic acid <=> L-Valine. L-Valine + Pyruvate <=> 3-Methyl-2-oxobutanoic acid + L-Alanine (R01215, EC 2.6.1.66). Catalysed by alanine-synthesizing transaminase: H7A72_13935.
- 3-Methyl-2-oxobutanoic acid <=> L-Valine. L-Valine + H2O + NAD+ <=> 3-Methyl-2-oxobutanoic acid + Ammonia + NADH + H+ (R01434, EC 1.4.1.9). Catalysed by leucine dehydrogenase: H7A72_03060.
- 3-Methyl-2-oxobutanoic acid <=> [Dihydrolipoyllysine-residue (2-methylpropanoyl)transferase] S-(2-methylpropanoyl)dihydrolipoyllysine. 3-Methyl-2-oxobutanoic acid + Enzyme N6-(lipoyl)lysine <=> [Dihydrolipoyllysine-residue (2-methylpropanoyl)transferase] S-(2-methylpropanoyl)dihydrolipoyllysine + CO2 (R01701, EC 1.2.4.4). Catalysed by 2-oxoisovalerate dehydrogenase E1 component subunit alpha: pdhA; 2-oxoisovalerate dehydrogenase E1 component subunit beta: H7A72_14305.
- 2-Oxobutanoate <=> 2-(alpha-Hydroxypropyl)thiamine diphosphate. 2-Oxobutanoate + Thiamin diphosphate <=> 2-(alpha-Hydroxypropyl)thiamine diphosphate + CO2 (R10996, EC 1.2.4.4). Catalysed by 2-oxoisovalerate dehydrogenase E1 component subunit alpha: pdhA; 2-oxoisovalerate dehydrogenase E1 component subunit beta: H7A72_14305.
- 2-(alpha-Hydroxypropyl)thiamine diphosphate <=> Enzyme N6-(S-propyldihydrolipoyl)lysine. 2-(alpha-Hydroxypropyl)thiamine diphosphate + Enzyme N6-(lipoyl)lysine <=> Enzyme N6-(S-propyldihydrolipoyl)lysine + Thiamin diphosphate (R10997, EC 1.2.4.4). Catalysed by 2-oxoisovalerate dehydrogenase E1 component subunit alpha: pdhA; 2-oxoisovalerate dehydrogenase E1 component subunit beta: H7A72_14305.
- (S)-3-Methyl-2-oxopentanoic acid <=> L-Isoleucine. L-Isoleucine + NAD+ + H2O <=> (S)-3-Methyl-2-oxopentanoic acid + Ammonia + NADH + H+ (R02196, EC 1.4.1.9). Catalysed by leucine dehydrogenase: H7A72_03060.
- (S)-3-Methyl-2-oxopentanoic acid <=> [Dihydrolipoyllysine-residue (2-methylpropanoyl)transferase] S-(2-methylbutanoyl)dihydrolipoyllysine. (S)-3-Methyl-2-oxopentanoic acid + Enzyme N6-(lipoyl)lysine <=> [Dihydrolipoyllysine-residue (2-methylpropanoyl)transferase] S-(2-methylbutanoyl)dihydrolipoyllysine + CO2 (R04225, EC 1.2.4.4). Catalysed by 2-oxoisovalerate dehydrogenase E1 component subunit alpha: pdhA; 2-oxoisovalerate dehydrogenase E1 component subunit beta: H7A72_14305.
- (S)-2-Methylbutanoyl-CoA <=> [Dihydrolipoyllysine-residue (2-methylpropanoyl)transferase] S-(2-methylbutanoyl)dihydrolipoyllysine. (S)-2-Methylbutanoyl-CoA + Enzyme N6-(dihydrolipoyl)lysine <=> CoA + [Dihydrolipoyllysine-residue (2-methylpropanoyl)transferase] S-(2-methylbutanoyl)dihydrolipoyllysine (R03174, EC 2.3.1.168). Catalysed by 2-oxoisovalerate dehydrogenase E2 component (dihydrolipoyl transacylase): H7A72_14300.
- D-Fructose <=> D-Fructose 6-phosphate. ATP + D-Fructose <=> ADP + D-Fructose 6-phosphate (R00760, EC 2.7.1.4). Catalysed by fructokinase: H7A72_03090.
- D-Fructose 1-phosphate <=> Glycerone phosphate. D-Fructose 1-phosphate <=> Glycerone phosphate + D-Glyceraldehyde (R02568, EC 4.1.2.13). Catalysed by fructose-bisphosphate aldolase, class II: fbaA.
- beta-D-Glucose <=> beta-D-Glucose 6-phosphate. ATP + beta-D-Glucose <=> ADP + beta-D-Glucose 6-phosphate (R01600, EC 2.7.1.2). Catalysed by glucokinase: H7A72_06720, H7A72_06725.
- beta-D-Glucose <=> beta-D-Glucose 6-phosphate. Polyphosphate + beta-D-Glucose <=> Polyphosphate + beta-D-Glucose 6-phosphate (R02187, EC 2.7.1.63). Catalysed by polyphosphate glucokinase: H7A72_07525, H7A72_09295.
- CTP <=> CMP. CTP + H2O <=> CMP + Diphosphate (R00515, EC 3.6.1.-). Catalysed by nucleoside triphosphate pyrophosphatase: maf (H7A72_11600).
- CMP <=> Cytidine. CMP + H2O <=> Cytidine + Orthophosphate (R00511, EC 3.1.3.5). Catalysed by 5'-nucleotidase: H7A72_02025.
- Cytidine <=> Uridine. Cytidine + H2O <=> Uridine + Ammonia (R01878, EC 3.5.4.5). Catalysed by cytidine deaminase: H7A72_11730.
- CMP <=> Cytidine. ATP + Cytidine <=> ADP + CMP (R00513, EC 2.7.1.48). Catalysed by uridine kinase: H7A72_11695.
- CMP <=> Cytidine. UTP + Cytidine <=> UDP + CMP (R00516). Catalysed by uridine kinase: H7A72_11695.
- CMP <=> Cytidine. GTP + Cytidine <=> GDP + CMP (R00517, EC 2.7.1.48). Catalysed by uridine kinase: H7A72_11695.
- CMP <=> Cytidine. dATP + Cytidine <=> dADP + CMP (R01548). Catalysed by uridine kinase: H7A72_11695.
- CMP <=> Cytidine. dGTP + Cytidine <=> dGDP + CMP (R02091). Catalysed by uridine kinase: H7A72_11695.
- CMP <=> Cytidine. dCTP + Cytidine <=> dCDP + CMP (R02371). Catalysed by uridine kinase: H7A72_11695.
- CMP <=> Cytidine. dUTP + Cytidine <=> dUDP + CMP (R02372). Catalysed by uridine kinase: H7A72_11695.
- CDP <=> CMP. ATP + CMP <=> ADP + CDP (R00512, EC 2.7.4.25). Catalysed by CMP/dCMP kinase: cmk (H7A72_07415).
- dCTP <=> dUTP. dCTP + H2O <=> dUTP + Ammonia (R02325, EC 3.5.4.13). Catalysed by dCTP deaminase: H7A72_14210.
- dUDP <=> dUMP. ATP + dUMP <=> ADP + dUDP (R02098, EC 2.7.4.9). Catalysed by dTMP kinase: tmk.
- dUMP <=> dCMP. dCMP + H2O <=> dUMP + Ammonia (R01663, EC 3.5.4.12). Catalysed by dCMP deaminase: H7A72_03295.
- L-Serine <=> D-Serine (R00589, EC 5.1.1.10). Catalysed by amino-acid racemase: H7A72_12310.
- L-Serine <=> Dehydroalanine. L-Serine <=> Dehydroalanine + H2O (R00590, EC 4.3.1.17). Catalysed by L-serine dehydratase: H7A72_05640.
- L-Serine <=> L-Cysteine. L-Serine + Hydrogen sulfide <=> L-Cysteine + H2O (R00891, EC 4.2.1.22). Catalysed by cystathionine beta-synthase: H7A72_12585.
- L-Serine <=> 5,10-Methylenetetrahydromethanopterin. L-Serine + 5,6,7,8-Tetrahydromethanopterin <=> 5,10-Methylenetetrahydromethanopterin + Glycine + H2O (R09099, EC 2.1.2.1). Catalysed by glycine hydroxymethyltransferase: H7A72_04180.
- Chitobiose <=> N-Acetyl-D-glucosamine. Chitobiose + H2O <=> 2 N-Acetyl-D-glucosamine (R00022, EC 3.2.1.52). Catalysed by beta-N-acetylhexosaminidase: H7A72_12365.
- Uroporphyrinogen I <=> Coproporphyrinogen I. Uroporphyrinogen I <=> Coproporphyrinogen I + 4 CO2 (R04972, EC 4.1.1.37). Catalysed by uroporphyrinogen decarboxylase: hemE.
- Protoporphyrin <=> Magnesium protoporphyrin. ATP + Protoporphyrin + Magnesium cation + H2O <=> ADP + Orthophosphate + Magnesium protoporphyrin + 2 H+ (R03877, EC 6.6.1.1). Catalysed by magnesium chelatase subunit D: H7A72_05260; magnesium chelatase subunit I: H7A72_07575.
- Heme <=> Heme O. Heme + H2O + trans,trans-Farnesyl diphosphate <=> Heme O + Diphosphate (R07411, EC 2.5.1.141). Catalysed by heme o synthase: H7A72_08405.
- Heme O <=> Heme A. Heme O + H2O + 2 Acceptor <=> Heme A + 2 Reduced acceptor (R07412, EC 1.17.99.9). Catalysed by heme a synthase: H7A72_08400.
- Heme <=> Biliverdin. Heme + 6 Reduced ferredoxin + 3 Oxygen + 6 H+ <=> Biliverdin + Fe2+ + CO + 6 Oxidized ferredoxin + 3 H2O (R11579, EC 1.14.15.20). Catalysed by heme oxygenase (biliverdin-producing, ferredoxin): H7A72_10910.
- alpha-D-Ribose 1-phosphate <=> D-Ribose 5-phosphate (R01057, EC 5.4.2.2). Catalysed by phosphoglucomutase: H7A72_14545.
- UMP <=> UTP. UTP + H2O <=> UMP + Diphosphate (R00662, EC 3.6.1.-). Catalysed by nucleoside triphosphate pyrophosphatase: maf.
- UMP <=> Uridine. UMP + H2O <=> Uridine + Orthophosphate (R00963, EC 3.1.3.5). Catalysed by 5'-nucleotidase: H7A72_02025.
- UMP <=> Uracil. UMP + Diphosphate <=> Uracil + 5-Phospho-alpha-D-ribose 1-diphosphate (R00966, EC 2.4.2.9). Catalysed by uracil phosphoribosyltransferase: upp (H7A72_13865); pyrimidine operon attenuation protein / uracil phosphoribosyltransferase: pyrR (H7A72_08880).
- UMP <=> Uridine. UTP + Uridine <=> UDP + UMP (R00967). Catalysed by uridine kinase: H7A72_11695.
- UMP <=> Uridine. GTP + Uridine <=> GDP + UMP (R00968, EC 2.7.1.48). Catalysed by uridine kinase: H7A72_11695.
- UMP <=> Uridine. ITP + Uridine <=> IDP + UMP (R00970). Catalysed by uridine kinase: H7A72_11695.
- UMP <=> Uridine. dGTP + Uridine <=> dGDP + UMP (R01880). Catalysed by uridine kinase: H7A72_11695.
- UMP <=> Uridine. dTTP + Uridine <=> dTDP + UMP (R02097). Catalysed by uridine kinase: H7A72_11695.
- UMP <=> Uridine. dCTP + Uridine <=> dCDP + UMP (R02327). Catalysed by uridine kinase: H7A72_11695.
- UMP <=> Uridine. dUTP + Uridine <=> dUDP + UMP (R02332). Catalysed by uridine kinase: H7A72_11695.
- Thiamin diphosphate <=> Thiamin monophosphate. Thiamin diphosphate + H2O <=> Thiamin monophosphate + Orthophosphate (R00615, EC 3.6.1.-). Catalysed by ribosome biogenesis GTPase / thiamine phosphate phosphatase: rsgA.
- Thiamin diphosphate <=> Thiamin triphosphate. Thiamin diphosphate + ADP <=> Thiamin triphosphate + AMP (R11319, EC 2.7.4.3). Catalysed by adenylate kinase: H7A72_02950.
- Inositol 1-phosphate <=> myo-Inositol. Inositol 1-phosphate + H2O <=> myo-Inositol + Orthophosphate (R01185, EC 3.1.3.25). Catalysed by myo-inositol-1(or 4)-monophosphatase: H7A72_06870.
- myo-Inositol <=> 2,4,6/3,5-Pentahydroxycyclohexanone. myo-Inositol + NAD+ <=> 2,4,6/3,5-Pentahydroxycyclohexanone + NADH + H+ (R01183, EC 1.1.1.18). Catalysed by myo-inositol 2-dehydrogenase / D-chiro-inositol 1-dehydrogenase: H7A72_16185, H7A72_16210, H7A72_16255.
- 2,4,6/3,5-Pentahydroxycyclohexanone <=> 3D-3,5/4-Trihydroxycyclohexane-1,2-dione. 2,4,6/3,5-Pentahydroxycyclohexanone <=> 3D-3,5/4-Trihydroxycyclohexane-1,2-dione + H2O (R02782, EC 4.2.1.44). Catalysed by inosose dehydratase: H7A72_16250.
- 3D-3,5/4-Trihydroxycyclohexane-1,2-dione <=> 5-Deoxy-D-glucuronate. 3D-3,5/4-Trihydroxycyclohexane-1,2-dione + H2O <=> 5-Deoxy-D-glucuronate (R08603, EC 3.7.1.22). Catalysed by 3D-(3,5/4)-trihydroxycyclohexane-1,2-dione acylhydrolase (decyclizing): iolD (H7A72_16230).
- 5-Deoxy-D-glucuronate <=> 2-Deoxy-5-keto-D-gluconic acid (R08503, EC 5.3.1.30). Catalysed by 5-deoxy-glucuronate isomerase: iolB (H7A72_16235).
- 1-Phosphatidyl-D-myo-inositol <=> Phosphatidyl-myo-inositol monomannoside. GDP-D-mannose + 1-Phosphatidyl-D-myo-inositol <=> GDP + Phosphatidyl-myo-inositol monomannoside (R12038, EC 2.4.1.345). Catalysed by phosphatidyl-myo-inositol alpha-mannosyltransferase: H7A72_07285.
- Phosphatidyl-myo-inositol monomannoside <=> Triacylated phosphatidyl-myo-inositol monomannoside. Acyl-CoA + Phosphatidyl-myo-inositol monomannoside <=> CoA + Triacylated phosphatidyl-myo-inositol monomannoside (R12039, EC 2.3.1.265). Catalysed by phosphatidylinositol dimannoside acyltransferase: H7A72_07280.
- Phosphatidyl-myo-inositol dimannoside <=> Triacylated phosphatidyl-myo-inositol dimannoside. Acyl-CoA + Phosphatidyl-myo-inositol dimannoside <=> CoA + Triacylated phosphatidyl-myo-inositol dimannoside (R12042, EC 2.3.1.265). Catalysed by phosphatidylinositol dimannoside acyltransferase: H7A72_07280.
- Menaquinone <=> Menaquinol. Menaquinone + H+ + NADH <=> Menaquinol + NAD+ (R02964, EC 1.6.5.2). Catalysed by NAD(P)H dehydrogenase (quinone): H7A72_00635.
- 2-Polyprenyl-6-methoxy-1,4-benzoquinone <=> 2-Polyprenyl-3-methyl-6-methoxy-1,4-benzoquinone. 2-Polyprenyl-6-methoxy-1,4-benzoquinone + S-Adenosyl-L-methionine <=> 2-Polyprenyl-3-methyl-6-methoxy-1,4-benzoquinone + S-Adenosyl-L-homocysteine (R08774). Catalysed by demethylmenaquinone methyltransferase / 2-methoxy-6-polyprenyl-1,4-benzoquinol methylase: H7A72_02320.
- Links Ubiquinol and Ubiquinone. 2 Ubiquinol + Oxygen + 4 H+ <=> 2 Ubiquinone + 2 H2O + 4 H+ (R11325, EC 7.1.1.7). Catalysed by cytochrome bd ubiquinol oxidase subunit I: H7A72_14375; cytochrome bd ubiquinol oxidase subunit II: cydB (H7A72_14380).
- meso-2,6-Diaminoheptanedioate <=> UDP-N-acetylmuramoyl-L-alanyl-gamma-D-glutamyl-meso-2,6-diaminopimelate. ATP + UDP-N-acetylmuramoyl-L-alanyl-D-glutamate + meso-2,6-Diaminoheptanedioate <=> ADP + Orthophosphate + UDP-N-acetylmuramoyl-L-alanyl-gamma-D-glutamyl-meso-2,6-diaminopimelate (R02788, EC 6.3.2.13). Catalysed by UDP-N-acetylmuramoyl-L-alanyl-D-glutamate--2,6-diaminopimelate ligase: H7A72_05770.
- UDP-N-acetylmuramoyl-L-alanyl-gamma-D-glutamyl-meso-2,6-diaminopimelate <=> UDP-N-acetylmuramoyl-L-alanyl-D-glutamyl-6-carboxy-L-lysyl-D-alanyl-D-alanine. ATP + UDP-N-acetylmuramoyl-L-alanyl-gamma-D-glutamyl-meso-2,6-diaminopimelate + D-Alanyl-D-alanine <=> ADP + Orthophosphate + UDP-N-acetylmuramoyl-L-alanyl-D-glutamyl-6-carboxy-L-lysyl-D-alanyl-D-alanine (R04617, EC 6.3.2.10). Catalysed by UDP-N-acetylmuramoyl-tripeptide--D-alanyl-D-alanine ligase: H7A72_05775.
- UDP-N-acetylmuramoyl-L-alanyl-D-glutamyl-6-carboxy-L-lysyl-D-alanyl-D-alanine <=> Undecaprenyl-diphospho-N-acetylmuramoyl-L-alanyl-D-glutamyl-meso-2,6-diaminopimeloyl-D-alanyl-D-alanine. UDP-N-acetylmuramoyl-L-alanyl-D-glutamyl-6-carboxy-L-lysyl-D-alanyl-D-alanine + di-trans,poly-cis-Undecaprenyl phosphate <=> UMP + Undecaprenyl-diphospho-N-acetylmuramoyl-L-alanyl-D-glutamyl-meso-2,6-diaminopimeloyl-D-alanyl-D-alanine (R05630, EC 2.7.8.13). Catalysed by phospho-N-acetylmuramoyl-pentapeptide-transferase: H7A72_05780.
- Undecaprenyl-diphospho-N-acetylmuramoyl-L-alanyl-D-glutamyl-meso-2,6-diaminopimeloyl-D-alanyl-D-alanine <=> Undecaprenyl-diphospho-N-acetylmuramoyl-(N-acetylglucosamine)-L-alanyl-D-glutamyl-meso-2,6-diaminopimeloyl-D-alanyl-D-alanine. Undecaprenyl-diphospho-N-acetylmuramoyl-L-alanyl-D-glutamyl-meso-2,6-diaminopimeloyl-D-alanyl-D-alanine + UDP-N-acetyl-alpha-D-glucosamine <=> Undecaprenyl-diphospho-N-acetylmuramoyl-(N-acetylglucosamine)-L-alanyl-D-glutamyl-meso-2,6-diaminopimeloyl-D-alanyl-D-alanine + UDP (R05032, EC 2.4.1.227). Catalysed by UDP-N-acetylglucosamine--N-acetylmuramyl-(pentapeptide) pyrophosphoryl-undecaprenol N-acetylglucosamine transferase: murG (H7A72_05795).
- Sucrose <=> D-Glucose + D-Fructose. Sucrose + H2O <=> D-Fructose + D-Glucose (R00801, EC 3.2.1.20). Catalysed by alpha-glucosidase: H7A72_07550, H7A72_10545.
- UDP-glucose <=> alpha,alpha'-Trehalose 6-phosphate. UDP-glucose + alpha-D-Glucose 6-phosphate <=> UDP + alpha,alpha'-Trehalose 6-phosphate (R02737, EC 2.4.1.15). Catalysed by trehalose 6-phosphate synthase: H7A72_01610.
- alpha,alpha'-Trehalose 6-phosphate <=> alpha,alpha-Trehalose. alpha,alpha'-Trehalose 6-phosphate + H2O <=> alpha,alpha-Trehalose + Orthophosphate (R02778, EC 3.1.3.12). Catalysed by trehalose 6-phosphate phosphatase: otsB (H7A72_01605).
- O-Succinyl-L-homoserine <=> 2-Oxobutanoate. O-Succinyl-L-homoserine + H2O <=> 2-Oxobutanoate + Succinate + Ammonia (R00999, EC 2.5.1.48). Catalysed by cystathionine gamma-synthase: H7A72_04740, H7A72_12580.
- O-Succinyl-L-homoserine <=> L-Homocysteine. O-Succinyl-L-homoserine + Hydrogen sulfide <=> L-Homocysteine + Succinate (R01288, EC 2.5.1.48). Catalysed by cystathionine gamma-synthase: H7A72_04740, H7A72_12580.
- (Indol-3-yl)acetamide <=> Indole-3-acetate. (Indol-3-yl)acetamide + H2O <=> Indole-3-acetate + Ammonia (R03096, EC 3.5.1.4). Catalysed by amidase: H7A72_11225, H7A72_14205.
- L-Formylkynurenine <=> Formylanthranilate. L-Formylkynurenine + H2O <=> Formylanthranilate + L-Alanine (R03936, EC 3.7.1.3). Catalysed by kynureninase: H7A72_05930.
- Anthranilate <=> L-Kynurenine. L-Kynurenine + H2O <=> Anthranilate + L-Alanine (R00987, EC 3.7.1.3). Catalysed by kynureninase: H7A72_05930.
- 3-Hydroxyanthranilate <=> Cinnavalininate. 2 3-Hydroxyanthranilate + 4 Oxygen <=> Cinnavalininate + 2 Superoxide + 2 Hydrogen peroxide + 2 H+ (R02670, EC 1.11.1.6). Catalysed by catalase: H7A72_09200.
- Nicotinate D-ribonucleotide <=> Nicotinate. Nicotinate D-ribonucleotide + Diphosphate + ADP + Orthophosphate <=> Nicotinate + 5-Phospho-alpha-D-ribose 1-diphosphate + ATP + H2O + H+ (R01724, EC 6.3.4.21). Catalysed by nicotinate phosphoribosyltransferase: H7A72_10850.
- Nicotinate <=> Nicotinamide. Nicotinamide + H2O <=> Nicotinate + Ammonia (R01268, EC 3.5.1.19). Catalysed by nicotinamidase/pyrazinamidase: H7A72_10890.
- Nicotinate D-ribonucleotide <=> Deamino-NAD+. Deamino-NAD+ + H2O <=> AMP + Nicotinate D-ribonucleotide (R03004, EC 3.6.1.22). Catalysed by NAD+ diphosphatase: nudC (H7A72_03675).
- Nicotinate D-ribonucleotide <=> Nicotinate D-ribonucleoside. Nicotinate D-ribonucleotide + H2O <=> Nicotinate D-ribonucleoside + Orthophosphate (R03346, EC 3.1.3.5). Catalysed by 5'-nucleotidase: H7A72_02025.
- Nicotinate D-ribonucleoside <=> Nicotinate. Nicotinate D-ribonucleoside + Orthophosphate <=> Nicotinate + alpha-D-Ribose 1-phosphate + H+ (R02295, EC 2.4.2.1). Catalysed by purine-nucleoside phosphorylase: H7A72_11685.
- NAD+ <=> NADP+. ATP + NAD+ <=> ADP + NADP+ (R00104, EC 2.7.1.23). Catalysed by NAD+ kinase: H7A72_09075.
- NAD+ <=> NADP+. NADPH + NAD+ + H+ <=> NADP+ + NADH + H+ (R13176, EC 7.1.1.1). Catalysed by proton-translocating NAD(P)+ transhydrogenase subunit alpha: H7A72_13895; proton-translocating NAD(P)+ transhydrogenase subunit beta: pntB (H7A72_13890).
- dGDP <=> dGTP. dGTP + Pyruvate <=> dGDP + Phosphoenolpyruvate (R01858, EC 2.7.1.40). Catalysed by pyruvate kinase: pyk.
- dGDP <=> dGMP. ATP + dGMP <=> ADP + dGDP (R02090, EC 2.7.4.8). Catalysed by guanylate kinase: gmk.
- dCDP <=> dCMP. ATP + dCMP <=> ADP + dCDP (R01665, EC 2.7.4.25). Catalysed by CMP/dCMP kinase: cmk.
- 4-Methyl-2-oxopentanoate <=> L-Leucine. L-Leucine + H2O + NAD+ <=> 4-Methyl-2-oxopentanoate + Ammonia + NADH + H+ (R01088, EC 1.4.1.9). Catalysed by leucine dehydrogenase: H7A72_03060.
- Links Enzyme N6-(lipoyl)lysine + 4-Methyl-2-oxopentanoate and [Dihydrolipoyllysine-residue (2-methylpropanoyl)transferase] S-(3-methylbutanoyl)dihydrolipoyllysine. 4-Methyl-2-oxopentanoate + Enzyme N6-(lipoyl)lysine <=> [Dihydrolipoyllysine-residue (2-methylpropanoyl)transferase] S-(3-methylbutanoyl)dihydrolipoyllysine + CO2 (R01702, EC 1.2.4.4). Catalysed by 2-oxoisovalerate dehydrogenase E1 component subunit alpha: pdhA; 2-oxoisovalerate dehydrogenase E1 component subunit beta: H7A72_14305.
- L-Alanine <=> D-Alanine (R00401, EC 5.1.1.1). Catalysed by alanine racemase: alr (H7A72_12400).
- 2,3-Dihydroxytoluene <=> 2-Hydroxy-6-keto-2,4-heptadienoate. 2,3-Dihydroxytoluene + Oxygen <=> 2-Hydroxy-6-keto-2,4-heptadienoate (R04089, EC 1.13.11.2). Catalysed by catechol 2,3-dioxygenase: H7A72_00040.
- Formate <=> CO2. Formate + NAD+ <=> H+ + CO2 + NADH (R00519, EC 1.17.1.9). Catalysed by formate dehydrogenase major subunit: H7A72_15350.
- 4-Guanidinobutanamide <=> 4-Guanidinobutanoate. 4-Guanidinobutanamide + H2O <=> 4-Guanidinobutanoate + Ammonia (R03180, EC 3.5.1.4). Catalysed by amidase: H7A72_11225, H7A72_14205.
- L-Arginine <=> D-Arginine (R00567, EC 5.1.1.10). Catalysed by amino-acid racemase: H7A72_12310.
- Indole <=> L-Tryptophan. L-Serine + Indole <=> L-Tryptophan + H2O (R00674, EC 4.2.1.20). Catalysed by tryptophan synthase alpha chain: H7A72_08730; tryptophan synthase beta chain: trpB.
- Pyridoxal phosphate <=> Pyridoxamine phosphate. Pyridoxamine phosphate + H2O + Oxygen <=> Pyridoxal phosphate + Ammonia + Hydrogen peroxide (R00277, EC 1.4.3.5). Catalysed by pyridoxamine 5'-phosphate oxidase: pdxH.
- Pyridoxamine phosphate <=> Pyridoxamine. ATP + Pyridoxamine <=> ADP + Pyridoxamine phosphate (R02493, EC 2.7.1.35). Catalysed by pyridoxine kinase: pdxY.
- D-Gluconic acid <=> 6-Phospho-D-gluconate. ATP + D-Gluconic acid <=> ADP + 6-Phospho-D-gluconate (R01737, EC 2.7.1.12). Catalysed by gluconokinase: H7A72_01030.
- O-Phospho-L-serine <=> L-Cysteine. O-Phospho-L-serine + Hydrogen sulfide <=> L-Cysteine + Orthophosphate (R07274, EC 2.5.1.47). Catalysed by cysteine synthase: cysK.
- Thymine <=> Thymidine. Thymidine + Orthophosphate <=> Thymine + 2-Deoxy-D-ribose 1-phosphate (R01570, EC 2.4.2.4). Catalysed by thymidine phosphorylase: H7A72_11725.
- Thymidine <=> dTMP. ATP + Thymidine <=> ADP + dTMP (R01567, EC 2.7.1.21). Catalysed by thymidine kinase: H7A72_06855.
- dTTP <=> dTMP. dTTP + H2O <=> dTMP + Diphosphate (R11323, EC 3.6.1.-). Catalysed by nucleoside triphosphate pyrophosphatase: maf.
- Thymidine <=> dTMP. dTMP + H2O <=> Thymidine + Orthophosphate (R01569, EC 3.1.3.5). Catalysed by 5'-nucleotidase: H7A72_02025.
- Toluene <=> o-Cresol. Toluene + Oxygen + NADH + H+ <=> o-Cresol + NAD+ + H2O (R03560, EC 1.14.13.243). Catalysed by phenol/toluene 2-monooxygenase (NADH) P3/A3: H7A72_00070; phenol/toluene 2-monooxygenase (NADH) P1/A1: H7A72_00060; phenol/toluene 2-monooxygenase (NADH) P2/A2: H7A72_00065; phenol/toluene 2-monooxygenase (NADH) P5/A5: H7A72_00080.
- o-Cresol <=> 2,3-Dihydroxytoluene. o-Cresol + Oxygen + NADH + H+ <=> 2,3-Dihydroxytoluene + NAD+ + H2O (R03608, EC 1.14.13.243). Catalysed by phenol/toluene 2-monooxygenase (NADH) P3/A3: H7A72_00070; phenol/toluene 2-monooxygenase (NADH) P1/A1: H7A72_00060; phenol/toluene 2-monooxygenase (NADH) P2/A2: H7A72_00065; phenol/toluene 2-monooxygenase (NADH) P5/A5: H7A72_00080.
- 7,8-Diaminononanoate <=> 8-Amino-7-(carboxyamino)nonanoate. 7,8-Diaminononanoate + CO2 <=> 8-Amino-7-(carboxyamino)nonanoate (R12933, EC 6.3.3.3). Catalysed by dethiobiotin synthetase: H7A72_14480.
